Marvinbryantia_formatexigens_I_52_DSM_14469 (opencobra/cobratoolbox): NAD metabolism
Organism: Marvinbryantia formatexigens
13 reactions and 9 genes.

reaction | equation | compartment | EC | gene rule | PMID
L-aspartate oxidase | H2O + L-aspartate(1-) + O2 => Ammonium + Hydrogen peroxide + Oxaloacetate | cytosol | 1.4.3.16, 1.4.3.2 | 478749.5.peg.1182 | -
L-aspartate oxidase | Fumarate + L-aspartate(1-) => H+ + Iminoaspartate + Succinate | cytosol | 1.5.99 | - | -
L-aspartate oxidase | L-aspartate(1-) + O2 => H+ + Hydrogen peroxide + Iminoaspartate | cytosol | 1.4.3.16 | 478749.5.peg.1182 | -
NAD kinase | NAD+ + ATP => NADP+ + H+ + ADP | cytosol | 2.7.1.23 | 478749.5.peg.3939 | -
NAD kinase (dTTP) | NAD+ + dTTP => NADP+ + H+ + dTDP | cytosol | 2.7.1.23 | 478749.5.peg.3939 | -
purine-nucleoside phosphorylase | phosphate + N-Ribosylnicotinamide <=> H+ + Nicotinamide + alpha-D-Ribose 1-phosphate | cytosol | 2.4.2, 2.4.2.1 | 478749.5.peg.2540 or 478749.5.peg.3061 | -
nicotinamidase | H2O + Nicotinamide => Ammonium + Nicotinate | cytosol | 3.5.1.19 | 478749.5.peg.2086 | -
NAPRTase | H+ + 5-Phospho-alpha-D-ribose 1-diphosphate + Nicotinate => Diphosphate + Nicotinate D-ribonucleotide | cytosol | 2.4.2.11 | 478749.5.peg.1566 | -
nicotinate-nucleotide adenylyltransferase | H+ + ATP + Nicotinate D-ribonucleotide => Diphosphate + Deamino-NAD+ | cytosol | 2.7.7.1, 2.7.7.18 | 478749.5.peg.1069 | -
NAD synthase (nh3) | ATP + Ammonium + Deamino-NAD+ => H+ + NAD+ + AMP + Diphosphate | cytosol | 6.3.1.5, 6.3.5.1 | 478749.5.peg.4175 | -
NAD synthase (glutamine-hydrolysing) | H2O + ATP + L-glutamine + Deamino-NAD+ => H+ + L-glutamate(1-) + NAD+ + AMP + Diphosphate | cytosol | 6.3.5.1 | 478749.5.peg.4175 | -
Nicotinate-nucleotide dimethylbenzimidazole phosphoribosyltransferase | Nicotinate D-ribonucleotide + 5,6-Dimethylbenzimidazole => H+ + Nicotinate + N1-(5-Phospho-alpha-D-ribosyl)-5,6-dimethylbenzimidazole | cytosol | 2.4.2.21 | 478749.5.peg.1861 | -
nucleotide phosphatase | H+ + Nicotinate + alpha-D-Ribose 1-phosphate <=> phosphate + Nicotinate D-ribonucleoside | cytosol | 2.4.2.1 | 478749.5.peg.2540 or 478749.5.peg.3061 | -

Genes: 478749.5.peg.1182, 478749.5.peg.3939, 478749.5.peg.4175, 478749.5.peg.1566, 478749.5.peg.2086, 478749.5.peg.1069, 478749.5.peg.1861, 478749.5.peg.2540, 478749.5.peg.3061